Pathway: Sulfur relay system - Planococcus sp. MB-3u-03
KEGG pathway plx04122
Organism: Planococcus sp. MB-3u-03 (Prokaryotes > Bacteria > Bacilli > Planococcus)
Genes are placed on KEGG's reference pathway by orthology. The organism may not use every step.
Class: Genetic Information Processing > Folding, sorting and degradation

Ubiquitin and ubiquitin-like proteins (Ubls) are signalling messengers that control many cellular functions, such as cell proliferation, apoptosis, and DNA repair. It is suggested that Ub-protein modification evolved from prokaryotic sulfurtransfer systems. Molybdenum cofactor (Moco) and thiamin are sulfur-containing cofactors whose biosynthesis includes a key sulfur transfer step that uses unique sulfur carrier proteins, MoaD and ThiS. Ubiquitin, MoaD, and ThiS are all structurally related proteins whose C-termini are activated through adenylation by homologous E1-like enzymes. s2T biosynthesis may share similar chemistry with Moco and thiamin synthesis. In Saccharomyces cerevisiae, Urm1 and Uba4 function as part of a ubl protein conjugation system, though they have sequence homology to bacterial sulfur-transfer enzymes and the ability to function in sulfur transfer.

[Interactions and regulation (reference wiring, genes placed by orthology)]
- CW734_07880 [iscS]/CW734_05275 [iscS] activates CW734_05160 [TST]/CW734_10485 [TST].
- CW734_07880 [iscS]/CW734_05275 [iscS] activates CW734_15450 [tusA].
- CW734_07880 [iscS]/CW734_05275 [iscS] activates CW734_07885 [thiI].

[Genes]
- CW734_07880: aminotransferase [K04487; EC 2.8.1.7]
- CW734_05275: cysteine desulfurase [K04487; EC 2.8.1.7]
- CW734_05160: sulfurtransferase [K01011; EC 2.8.1.1, 2.8.1.2]
- CW734_10485: sulfurtransferase [K01011; EC 2.8.1.1, 2.8.1.2]
- CW734_15450: hypothetical protein [K04085; EC 2.8.1.-]
- CW734_07885: tRNA 4-thiouridine(8) synthase ThiI [K03151; EC 2.8.1.4]
